Gut microbiome atlas model msp_0168: Nitrotoluene degradation
Organism: Firmicutes bacterium CAG:194 (metagenomic species pangenome msp_0168)
3 reactions.
The model file names no subsystems; reactions are grouped by the subsystem or pathway that their identifiers have in BiGG, VMH, KEGG or MetaCyc, so a group may be only a fragment of its pathway.

1. rxn07804, EC 1.-.-.-
   2 NADPH + 2 H+ + Trinitrotoluene -> H2O + 2 NADP + 4-Hydroxylamino-2,6-dinitrotoluene  (cytosol)

2. rxn07807, EC 1.-.-.-
   2 NADH + 2 H+ + Trinitrotoluene -> H2O + 2 NAD + 4-Hydroxylamino-2,6-dinitrotoluene  (cytosol)

3. rxn07832, EC 1.-.-.-
   2 NADH + 2 H+ + Trinitrotoluene <-> H2O + 2 NAD + 2-Hydroxylamino-4,6-dinitrotoluene  (cytosol)